Citric acid cycle in Acinetobacter baumannii AB 2009 04 02 7
Subsystem of AGORA2 Acinetobacter baumannii AB 2009 04 02 7, a genome-scale metabolic model of Acinetobacter baumannii AB 2009 04 02 7, version 2.01. It holds 21 reactions and 23 genes.

- Flavin adenine dinucleotide reduced + Ubiquinone-8 <-> Flavin adenine dinucleotide oxidized + Ubiquinol-8 in the cytosol. succinate dehyrdogenase (EC 1.3.99.1), encoded by (B760_RS0101985 and B760_RS0101980) or B760_RS0112810 or B760_RS0112815.
- 3-Carboxy-1-hydroxypropyl-ThPP + lipoamide <-> S-Succinyldihydrolipoamide + Thiamine diphosphate in the cytosol. 3-Carboxy-1-hydroxypropyl-ThPP:lipoamide (EC 1.2.4.2), encoded by 1221264.3.378_11.peg or 1221264.3.379_12.peg or 1221264.3.380_13.peg.
- 2-Oxoglutarate + proton + Thiamine diphosphate -> 3-Carboxy-1-hydroxypropyl-ThPP + Carbon dioxide in the cytosol. 2-oxoglutarate dehydrogenase (EC 1.2.4.2), encoded by 1221264.3.378_11.peg or 1221264.3.379_12.peg or 1221264.3.380_13.peg.
- Citrate <-> cis-Aconitate + Water in the cytosol. aconitase (half-reaction A, Citrate hydro-lyase) (EC 4.2.1.3), encoded by B760_RS0102545 or (B760_RS0102545 and B760_RS0115295).
- cis-Aconitate + Water <-> Isocitrate in the cytosol. aconitase (half-reaction B, Isocitrate hydro-lyase) (EC 4.2.1.3), encoded by B760_RS0102545 or (B760_RS0102545 and B760_RS0115295).
- Isocitrate + Nicotinamide adenine dinucleotide phosphate -> 2-Oxoglutarate + Carbon dioxide + Nicotinamide adenine dinucleotide phosphate - reduced in the cytosol. Isocitrate Dehydrogenase (NADP) (EC 1.1.1.42), encoded by 1221264.3.1136_7.peg or 1221264.3.1138_10.peg or 1221264.3.1138_10.peg.
- Isocitrate -> glyoxylate + Succinate in the cytosol. Isocitrate lyase (EC 4.1.3.1), encoded by 1221264.3.927_41.peg.
- Flavin adenine dinucleotide oxidized + Succinate -> Flavin adenine dinucleotide reduced + Fumarate in the cytosol. succinate dehydrogenase, no gene assigned.
- Fumarate + Menaquinol 8 -> Menaquinone 8 + Succinate in the cytosol. fumarate reductase (EC 1.3.99.1), encoded by 1221264.3.375_22.peg.
- Menaquinone 8 + Succinate -> Fumarate + Menaquinol 8 in the cytosol. succinate dehydrogenase (irreversible) (menaquinone8), encoded by 1221264.3.2470_29.peg or 1221264.3.2471_33.peg.
- 2-Demethylmenaquinol 8 + Fumarate -> 2-Demethylmenaquinone 8 + Succinate in the cytosol. fumarate reductase (EC 1.3.99.1), encoded by 1221264.3.375_22.peg.
- Ubiquinone-8 + Succinate -> Fumarate + Ubiquinol-8 in the cytosol. succinate dehydrogenase (irreversible) (EC 1.3.5.2), encoded by 1221264.3.2470_29.peg or 1221264.3.2471_33.peg.
- Fumarate + Ubiquinol-8 -> Ubiquinone-8 + Succinate in the cytosol. fumarate reductase (EC 1.3.99.1), no gene assigned.
- ATP + Coenzyme A + Succinate <-> ADP + hydrogenphosphate + Succinyl-CoA in the cytosol. succinyl-CoA synthetase (ADP-forming) (EC 6.2.1.5), encoded by 1221264.3.130_21.peg or 1221264.3.131_20.peg.
- dihydrolipoamide + Succinyl-CoA -> S-Succinyldihydrolipoamide + Coenzyme A in the cytosol. succinyl-CoA:enzyme N6-(dihydrolipoyl)lysine S-succinyltransferase, irreversible, encoded by 1221264.3.378_11.peg or 1221264.3.379_12.peg or 1221264.3.380_13.peg.
- Fumarate + Water <-> L-malate in the cytosol. Fumarase (EC 4.2.1.2), encoded by 1221264.3.1585_34.peg or 1221264.3.2757_36.peg.
- Flavin adenine dinucleotide oxidized + L-malate -> Flavin adenine dinucleotide reduced + Oxaloacetate in the cytosol. (S)-Malate:FAD oxidoreductase, irreversible, encoded by B760_RS0103995.
- Acetyl-CoA + Water + Oxaloacetate -> Citrate + Coenzyme A + proton in the cytosol. citrate synthase (EC 2.3.3.1, 2.3.3.16, 2.3.3.3), no gene assigned.
- Citrate + Coenzyme A + proton <-> Acetyl-CoA + Water + Oxaloacetate in the cytosol. Oxaloacetate synthase, reversible (EC 2.3.3.1, 2.3.3.3, 4.1.3.7), encoded by 1221264.3.2469.peg.
- L-malate + Nicotinamide adenine dinucleotide <-> proton + Nicotinamide adenine dinucleotide - reduced + Oxaloacetate in the cytosol. Malate Dehydrogenase (EC 1.1.1.299, 1.1.1.37), encoded by 1221264.3.454_38.peg.
- L-malate + Nicotinamide adenine dinucleotide -> Carbon dioxide + Nicotinamide adenine dinucleotide - reduced + Pyruvate in the cytosol. malic enzyme (NAD) (EC 1.1.1.38), encoded by B760_RS0111830.

Genes: 1221264.3.378_11.peg, 1221264.3.379_12.peg, 1221264.3.380_13.peg, B760_RS0102545, B760_RS0115295, 1221264.3.375_22.peg, 1221264.3.1585_34.peg, 1221264.3.2757_36.peg, 1221264.3.1136_7.peg, 1221264.3.1138_10.peg, 1221264.3.927_41.peg, B760_RS0103995, 1221264.3.454_38.peg, B760_RS0111830, 1221264.3.2469.peg, B760_RS0101985, B760_RS0101980, B760_RS0112810, B760_RS0112815, 1221264.3.2470_29.peg, 1221264.3.2471_33.peg, 1221264.3.130_21.peg, 1221264.3.131_20.peg